Lipopolysaccharide Biosynthesis / Recycling in Sulfurospirillum deleyianum DSM 6946
Subsystem of KBase model GCF_000024885.1, a genome-scale metabolic model of Sulfurospirillum deleyianum DSM 6946. It holds 10 reactions.
The model file names no subsystems; reactions are grouped by the subsystem or pathway that their identifiers have in BiGG, VMH, KEGG or MetaCyc, so a group may be only a fragment of its pathway.

1. LPS heptose kinase I (LPS core synthesis) (rxn08708_c0)
   ATP + heptosyl-heptosyl-kdo2-lipidA -> ADP + 4 H+ + phospho-heptosyl-heptosyl-kdo2-lipidA  (cytosol)

2. heptosyltransferase III (LPS core synthesis) (rxn08712_c0)
   ADP-L-glycero-D-manno-heptose + phospho-heptosyl-heptosyl-kdo2-lipidA -> ADP + heptosyl-phospho-heptosyl-heptosyl-kdo2-lipidA  (cytosol)

3. LPS heptose kinase II (LPS core synthesis) (rxn08709_c0)
   ATP + heptosyl-phospho-heptosyl-heptosyl-kdo2-lipidA -> ADP + H+ + phospho-heptosyl-phospho-heptosyl-heptosyl-kdo2-lipidA  (cytosol)

4. 3-deoxy-D-manno-octulosonic acid transferase III (LPS core biosynthesis) (rxn08954_c0)
   CMP-KDO + phospho-heptosyl-phospho-heptosyl-heptosyl-kdo2-lipidA -> CMP + H+ + kdo-phospho-heptosyl-phospho-heptosyl-heptosyl-kdo2-lipidA  (cytosol)

5. rhamnosyltransferase I (LPS core biosynthesis) (rxn09225_c0)
   4 H+ + dTDP-rhamnose + kdo-phospho-heptosyl-phospho-heptosyl-heptosyl-kdo2-lipidA -> dTDP + inner core oligosaccharide lipid A  (cytosol)

6. glucosyltransferase I (LPS core synthesis) (rxn08618_c0)
   UDP-glucose + inner core oligosaccharide lipid A -> UDP + 4 H+ + glucosyl-inner core oligosaccharide lipid A  (cytosol)

7. galactosyltransferase I (LPS core synthesis) (rxn08583_c0)
   UDP-glucose + glucosyl-inner core oligosaccharide lipid A -> UDP + galactosyl-glucosyl-inner core oligosaccharide lipid A  (cytosol)

8. glucosyltransferase II (LPS core synthesis) (rxn08619_c0)
   UDP-glucose + galactosyl-glucosyl-inner core oligosaccharide lipid A -> UDP + glucosyl-galactosyl-glucosyl-inner core oligosaccharide lipid A  (cytosol)

9. glucosyltransferase III (LPS core synthesis) (rxn08620_c0)
   UDP-glucose + glucosyl-galactosyl-glucosyl-inner core oligosaccharide lipid A -> UDP + glucosyl-glucosyl-galactosyl-glucosyl-inner core oligosaccharide lipid A  (cytosol)

10. heptosyltransferase IV (LPS core synthesis) (rxn08713_c0)
   ADP-L-glycero-D-manno-heptose + glucosyl-glucosyl-galactosyl-glucosyl-inner core oligosaccharide lipid A -> ADP + core oligosaccharide lipid A  (cytosol)